One subsystem of Path2Models BMID000000142300, a genome-scale metabolic model of Chlamydia trachomatis A/7249: 1 reaction and 2 genes.
The model assigns no subsystems; reactions are grouped by the KEGG pathway of their KEGG reaction, so a group may be only a fragment of its pathway. Arrows are two-way because the pipeline did not curate directions.

1. (1S,2R)-1-C-(indol-3-yl)glycerol 3-phosphate D-glyceraldehyde-3-phosphate-lyase, EC 4.1.2.8, 4.2.1.20
   indole + D-glyceraldehyde 3-phosphate <=> (1S,2R)-1-C-(indol-3-yl)glycerol 3-phosphate(2-)  (intracellular)
   Genes: A7249_00180 or MetaCyc_GJU4_176_MONOMER

Subsystem: Benzoxazinoid biosynthesis